Starch and sucrose metabolism in Haemophilus parahaemolyticus G321
Subsystem of AGORA2 Haemophilus parahaemolyticus G321, a genome-scale metabolic model of Haemophilus parahaemolyticus G321, version 2.01. It holds 7 reactions and 3 genes.
Reactions are grouped by the subsystem they have in other AGORA2 strains.

- Maltose + maltotriose -> D-glucose + Maltotetraose in the cytoplasm. Amylomaltase (maltotriose) (EC 2.4.1.25), encoded by BN1185_RS01820.
- Maltose + Maltotetraose -> D-glucose + maltopentaose in the cytoplasm. Amylomaltase (maltotetraose) (EC 2.4.1.25), encoded by BN1185_RS01820.
- Maltose + maltopentaose -> D-glucose + Maltohexaose in the cytoplasm. Amylomaltase (maltopentaose) (EC 2.4.1.25), encoded by BN1185_RS01820.
- Maltose + Maltohexaose -> D-glucose + maltoheptaose in the cytoplasm. Amylomaltase (maltohexaose) (EC 2.4.1.25), encoded by BN1185_RS01820.
- Water + Sucrose 6-phosphate -> D-Fructose + D-Glucose 6-phosphate in the cytoplasm. beta-fructofuranosidase (EC 3.2.1.26), encoded by BN1185_RS08920.
- ADP alpha-D-glucoside(2-) -> ADP + Glycogen + proton in the cytoplasm. glycogen synthase (ADPGlc) (EC 2.4.1.21), encoded by BN1185_RS04675.
- Water + Maltose 6-phosphate -> D-Glucose 6-phosphate + D-glucose in the cytoplasm. maltose-6-phosphate hydrolase (EC 3.2.1.122), no gene assigned.